3-hydroxypropanoate cycle in Nostoc punctiforme
Subsystem of Nostoc-punctiforme (paromita98/RECONSTRUCTION-OF-GENOME-SCALE-METABOLIC-MODEL), a genome-scale metabolic model of Nostoc punctiforme. It holds 7 reactions and 9 genes.

1. carbonate hydro-lyase (carbon-dioxide-forming) (rxn00102_c0), EC 4.2.1.1
   H+ + H2CO3 <-> H2O + CO2  (cytosol)
   Genes: NC_010628_1_4848748_4847252 and NC_010628_1_6156274_6157455 and NC_010628_1_6850751_6850233 and NC_010628_1_6851448_6850861 and NC_010628_1_6939823_6939242

2. 3-oxopropanoate:NADP+ oxidoreductase (CoA-malonylating) (rxn00532_c0), EC 1.2.1.18
   NADP + CoA + 3-Oxopropanoate <-> H+ + NADPH + Malonyl-CoA  (cytosol)

3. 3-Hydroxypropionyl-CoA hydro-lyase (rxn02181_c0), EC 4.2.1.116
   3-Hydroxypropanoyl-CoA <-> H2O + Acrylyl-CoA  (cytosol)

4. Acetyl-CoA carbon-dioxide ligase (rxn05321_c0), EC 2.1.3.15
   Acetyl-CoA + carboxybiotin -> Malonyl-CoA + BIOT  (cytosol)
   Genes: NC_010628_1_2096115_2095165 and NC_010628_1_3467997_3467152

5. 3-hydroxypropionate:NADP+ oxidoreductase (rxn16149_c0), EC 1.1.1.298
   H+ + NADPH + 3-Oxopropanoate -> NADP + Hydracrylic acid  (cytosol)
   Genes: NC_010628_1_2984898_2984164

6. biotin-carboxyl-carrier-protein:carbon-dioxide ligase (ADP-forming) (rxn06672_c0), EC 6.3.4.14
   ATP + H2CO3 + Holo-[carboxylase] -> Phosphate + H+ + ADP + Carboxybiotin-carboxyl-carrier protein  (cytosol)
   Genes: NC_010628_1_7348239_7346905

7. Acetyl-CoA:carbon-dioxide ligase (ADP-forming) (rxn06673_c0), EC 2.1.3.15
   Acetyl-CoA + Carboxybiotin-carboxyl-carrier protein -> Malonyl-CoA + Holo-[carboxylase]  (cytosol)
   Genes: NC_010628_1_2096115_2095165 and NC_010628_1_3467997_3467152